One subsystem of Path2Models BMID000000141117, a genome-scale metabolic model of Xanthomonas campestris pv. campestris (strain B100): 21 reactions and 34 genes.
The model assigns no subsystems; reactions are grouped by the KEGG pathway of their KEGG reaction, so a group may be only a fragment of its pathway. Arrows are two-way because the pipeline did not curate directions.

1. 4-imidazolone-5-propanoate amidohydrolase, EC 3.5.2.7
   H(+) + H2O + 4-Imidazolone-5-propanoate <=> H(+) + N-formimidoyl-L-glutamate(1-)  (intracellular)
   Genes: xccb100_2680 or MetaCyc_GHW4_2740_MONOMER

2. N-Formimino-L-glutamate formiminohydrolase, EC 3.5.3.8
   H2O + N-formimidoyl-L-glutamate(1-) <=> formamide + L-glutamate  (intracellular)
   Genes: xccb100_2682 or MetaCyc_GHW4_4209_MONOMER

3. 5-Amino-2-oxopentanoate:2-oxoglutarate aminotransferase, EC 2.6.1.9
   3-(imidazol-4-yl)-2-oxopropyl phosphate(2-) + L-glutamate <=> L-histidinol phosphate(1-) + 2-oxoglutarate  (intracellular)
   Genes: xccb100_0909 or xccb100_2097 or xccb100_2691 or MetaCyc_GHW4_931_MONOMER or MetaCyc_GHW4_2142_MONOMER or MetaCyc_GHW4_2751_MONOMER

4. R00270
   H(+) + H2O + 4-oxoglutaramate <=> H(+) + NH4(+) + 2-oxoglutarate  (intracellular)

5. L-histidine ammonia-lyase (urocanate-forming), EC 4.3.1.3
   NH4(+) + trans-urocanate <=> L-histidine zwitterion  (intracellular)
   Genes: xccb100_2681 or MetaCyc_GHW4_2741_MONOMER

6. L-histidinal:NAD+ oxidoreductase, EC 1.1.1.23
   H2O + L-histidinal + NAD(+) <=> 2 H(+) + NADH(2-) + L-histidine zwitterion  (intracellular)
   Genes: xccb100_2096 or MetaCyc_GHW4_2141_MONOMER

7. Imidazole acetaldehyde:NAD+ oxidoreductase, EC 1.2.1.3
   2 H(+) + NADH(2-) + imidazole-4-acetate <=> imidazole-4-acetaldehyde + H2O + NAD(+)  (intracellular)
   Genes: xccb100_0110 or xccb100_2474 or MetaCyc_GHW4_112_MONOMER

8. L-Histidinol:NAD+ oxidoreductase, EC 1.1.1.23
   H(+) + NADH(2-) + L-histidinal <=> L-histidinol(1+) + NAD(+)  (intracellular)
   Genes: xccb100_2096 or MetaCyc_GHW4_2141_MONOMER

9. L-Histidinol-phosphate phosphohydrolase, EC 3.1.3.15
   L-histidinol(1+) + phosphate <=> L-histidinol phosphate(1-) + H2O  (intracellular)
   Genes: xccb100_2098 or MetaCyc_GHW4_2143_MONOMER

10. N-Methylhistamine:oxygen oxidoreductase (deaminating) (copper-containing), EC 1.4.3.4
   H2O + N(tele)-methylhistaminium + dioxygen <=> NH4(+) + hydrogen peroxide + 1-methylimidazole-4-acetaldehyde  (intracellular)
   Genes: xccb100_0906

11. N-Formimino-L-glutamate iminohydrolase, EC 3.5.3.13
   H2O + N-formimidoyl-L-glutamate(1-) <=> N-formyl-L-glutamate(2-) + NH4(+)  (intracellular)
   Genes: MetaCyc_GHW4_2739_MONOMER

12. N-Formyl-L-glutamate amidohydrolase, EC 3.5.1.68
   formate + L-glutamate <=> N-formyl-L-glutamate(2-) + H2O  (intracellular)
   Genes: MetaCyc_GHW4_2742_MONOMER

13. R04558, EC 2.4.2.-, 4.1.3.-
   H(+) + D-erythro-1-(imidazol-4-yl)glycerol 3-phosphate(2-) + 5-amino-1-(5-phospho-D-ribosyl)imidazole-4-carboxamide(2-) + L-glutamate <=> 5-[(5-phospho-1-deoxy-D-ribulos-1-ylimino)methylamino]-1-(5-phospho-D-ribosyl)imidazole-4-carboxamide + L-glutamine zwitterion  (intracellular)
   Genes: xccb100_2101 or xccb100_2099 or MetaCyc_GHW4_2144_MONOMER or MetaCyc_GHW4_2146_MONOMER

14. N-(5'-Phospho-D-ribosylformimino)-5-amino-1- (5''-phospho-D-ribosyl)-4-imidazolecarboxamide ketol-isomerase, EC 5.3.1.16
   1-(5-phospho-D-ribosyl)-5-[(5-phospho-D-ribosylamino)methylideneamino]imidazole-4-carboxamide(4-) <=> 5-[(5-phospho-1-deoxy-D-ribulos-1-ylimino)methylamino]-1-(5-phospho-D-ribosyl)imidazole-4-carboxamide  (intracellular)
   Genes: xccb100_2100 or MetaCyc_GHW4_2145_MONOMER

15. 5-Formiminotetrahydrofolate:L-glutamate N-formiminotransferase, EC 2.1.2.5, 4.3.1.4
   L-glutamate + 5-formimidoyltetrahydrofolate(2-) <=> N-formimidoyl-L-glutamate(1-) + (6S)-5,6,7,8-tetrahydrofolate  (intracellular)
   Genes: xccb100_2682

16. 4,5-Dihydro-4-oxo-5-imidazolepropanoate hydro-lyase, EC 4.2.1.49
   H(+) + 4-Imidazolone-5-propanoate <=> H(+) + H2O + trans-urocanate  (intracellular)
   Genes: xccb100_2683 or MetaCyc_GHW4_2743_MONOMER

17. 1-(5-phospho-D-ribosyl)-ATP:diphosphate phospho-alpha-D-ribosyl-transferase, EC 2.4.2.17
   ATP + 5-phosphoribosyl diphosphate <=> diphosphate(3-) + 1-(5-phospho-D-ribosyl)-ATP  (intracellular)
   Genes: xccb100_2095 or MetaCyc_GHW4_2140_MONOMER

18. Phosphoribosyl-ATP pyrophosphohydrolase, EC 3.6.1.31
   H(+) + diphosphate(3-) + 1-(5-phosphoribosyl)-5'-AMP <=> 1-(5-phospho-D-ribosyl)-ATP + H2O  (intracellular)
   Genes: xccb100_2102 or MetaCyc_GHW4_2147_MONOMER

19. D-erythro-1-(Imidazol-4-yl)glycerol 3-phosphate hydro-lyase, EC 4.2.1.19
   3-(imidazol-4-yl)-2-oxopropyl phosphate(2-) + H2O <=> D-erythro-1-(imidazol-4-yl)glycerol 3-phosphate(2-)  (intracellular)
   Genes: xccb100_2098 or MetaCyc_GHW4_2143_MONOMER

20. 1-(5-phospho-D-ribosyl)-AMP 1,6-hydrolase, EC 3.5.4.19
   1-(5-phospho-D-ribosyl)-5-[(5-phospho-D-ribosylamino)methylideneamino]imidazole-4-carboxamide(4-) <=> 1-(5-phosphoribosyl)-5'-AMP + H2O  (intracellular)
   Genes: xccb100_2102 or MetaCyc_GHW4_2147_MONOMER

21. R04282
   H(+) + H2O + 4-Imidazolone-5-propanoate <=> H(+) + formyl-isoglutamine  (intracellular)

Genes: xccb100_2682, MetaCyc_GHW4_4209_MONOMER, xccb100_2680, MetaCyc_GHW4_2740_MONOMER, xccb100_2683, MetaCyc_GHW4_2743_MONOMER, xccb100_2681, MetaCyc_GHW4_2741_MONOMER, xccb100_0110, xccb100_2474, MetaCyc_GHW4_112_MONOMER, xccb100_0906, xccb100_2095, MetaCyc_GHW4_2140_MONOMER, xccb100_2096, MetaCyc_GHW4_2141_MONOMER, xccb100_2098, MetaCyc_GHW4_2143_MONOMER, xccb100_0909, xccb100_2097, xccb100_2691, MetaCyc_GHW4_931_MONOMER, MetaCyc_GHW4_2142_MONOMER, MetaCyc_GHW4_2751_MONOMER, xccb100_2100, MetaCyc_GHW4_2145_MONOMER, xccb100_2102, MetaCyc_GHW4_2147_MONOMER, xccb100_2101, xccb100_2099, MetaCyc_GHW4_2144_MONOMER, MetaCyc_GHW4_2146_MONOMER, MetaCyc_GHW4_2739_MONOMER, MetaCyc_GHW4_2742_MONOMER

Subsystem: Histidine metabolism